Glutathione metabolism in Bacillus pumilus ATCC 7061
Subsystem of AGORA 1.03 Bacillus pumilus ATCC 7061, a genome-scale metabolic model of Bacillus pumilus ATCC 7061. It holds 5 reactions and 7 genes.

1. Alanyl Aminopeptidase (Cys-Gly), EC 3.4.11.1, 3.4.11.2, 3.4.11.23
   L-cysteinylglycine + H2O => L-cysteine + Glycine  (cytosol)
   Genes: (g.2139.peg.143 or g.2139.peg.2111) or (g.2139.peg.3460 or g.2139.peg.526) or g.2139.peg.1859

2. 5-Oxoproline Amidohydrolase (ATP-Hydrolysing) (Ir)
   5-oxoprolinate + ATP + 2 H2O => ADP + L-glutamate(1-) + H+ + phosphate  (cytosol)
   Genes: g.2139.peg.1967

3. (5-Glutamyl)-peptide:amino-acid 5-glutamyltransferase
   L-3-Cyanoalanine + L-glutamate(1-) + H+ <=> gamma-Glutamyl-beta-cyanoalanine + H2O  (cytosol)
   Genes: g.2139.peg.3865

4. (5-Glutamyl)-peptide:amino-acid 5-glutamyltransferase
   L-3-Cyanoalanine + L-glutamate(1-) + 2 H+ => gamma-Glutamyl-3-aminopropiononitrile + CO2 + H2O  (cytosol)
   Genes: g.2139.peg.3865

5. Gamma-glutamyltransferase
   L-cysteinylglycine + L-glutamate(1-) => Reduced glutathione + H2O  (cytosol)
   Genes: g.2139.peg.3865